One subsystem of Path2Models BMID000000140985, a genome-scale metabolic model of Sorangium cellulosum (strain So ce56): 9 reactions and 22 genes.
The model assigns no subsystems; reactions are grouped by the KEGG pathway of their KEGG reaction, so a group may be only a fragment of its pathway. Arrows are two-way because the pipeline did not curate directions.

1. Acyl-[acyl-carrier-protein],hydrogen-donor:oxygen oxidoreductase, EC 1.14.19.2
   Oleoyl-[acyl-carrier protein] + 2 H2O + an oxidized electron acceptor <=> Octadecanoyl-[acyl-carrier protein] + AH2 + dioxygen  (intracellular)
   Genes: sce2527 or sce0690 or sce0812 or sce6078 or sce7238

2. steroyl-CoA,hydrogen-donor:oxygen oxidoreductase, EC 1.14.19.1
   2 H(+) + 2 ferrocytochrome b5 + stearoyl-CoA(4-) + dioxygen <=> 2 ferricytochrome b5 + 2 H2O + oleoyl-CoA(4-)  (intracellular)
   Genes: sce0690 or sce0812 or sce2527 or sce6078 or sce7238

3. R07764, EC 4.2.1.134
   H2O + (2E)-Octadecenoyl-[acp] <=> 3-Hydroxyoctadecanoyl-[acp]  (intracellular)
   Genes: sce2859

4. R07763, EC 1.1.1.100
   H(+) + 3-Oxostearoyl-[acp] + NADPH <=> 3-Hydroxyoctadecanoyl-[acp] + NADP(+)  (intracellular)
   Genes: sce1646 or sce3273 or sce3354 or sce3815 or sce5302

5. R07759, EC 1.1.1.-, 1.1.1.211, 1.1.1.330
   H(+) + 3-oxooctadecanoyl-CoA(4-) + NADPH <=> 3-hydroxyoctadecanoyl-CoA(4-) + NADP(+)  (intracellular)
   Genes: sce1646 or sce3273 or sce3354 or sce3815 or sce5302

6. R07762, EC 2.3.1.179, 2.3.1.199, 2.3.1.41
   CO(2) + 3-Oxostearoyl-[acp] + holo-[acyl-carrier protein] <=> carboxyacetyl-[acyl-carrier protein] + palmitoyl-[acyl-carrier protein]  (intracellular)
   Genes: sce2526 or sce3351 or sce3813 or sce5922 or sce1201 or sce8358 or sce9335

7. R07951, EC 4.2.1.-
   H2O + (2E,6Z,9Z,12Z,15Z,18Z)-Tetracosahexa-2,6,9,12,15,18-enoyl-CoA <=> (6Z,9Z,12Z,15Z,18Z)-3-Hydroxytetracosapenta-6,9,12,15,18-enoyl-CoA  (intracellular)
   Genes: sce0048

8. R07935, EC 4.2.1.-, 4.2.1.74
   H2O + (2E,6Z,9Z,12Z,15Z,18Z,21Z)-Tetracosahepta-2,6,9,12,15,18,21-enoyl- CoA <=> (6Z,9Z,12Z,15Z,18Z,21Z)-3-Hydroxytetracosahexa-6,9,12,15,18,21- enoyl-CoA  (intracellular)
   Genes: sce0048

9. Palmitoyl-CoA hydrolase, EC 3.1.2.2, 3.1.2.22
   H2O + palmitoyl-CoA <=> H(+) + palmitate + CoA  (intracellular)
   Genes: sce5271 or sce8012 or sce8696

Genes: sce2527, sce0690, sce0812, sce6078, sce7238, sce2859, sce2526, sce3351, sce3813, sce5922, sce1201, sce8358, sce9335, sce1646, sce3273, sce3354, sce3815, sce5302, sce0048, sce5271, sce8012, sce8696

Subsystem: Biosynthesis of unsaturated fatty acids